Purine metabolism - Burkholderia sp. THE68
KEGG pathway burt00230
Organism: Burkholderia sp. THE68 (Prokaryotes > Bacteria > Betaproteobacteria > Burkholderia)
Projected from a reference pathway through KEGG orthologs, so not all of it need apply to this organism.
Only part of this genome's gene assignments is listed here.
Class: Metabolism > Nucleotide metabolism

[De novo purine biosynthesis, PRPP + glutamine => IMP (module M00048, complete in this genome)]
1) 5-Phospho-alpha-D-ribose 1-diphosphate + L-Glutamine => 5-Phosphoribosylamine. 5-Phosphoribosylamine + Diphosphate + L-Glutamate <=> L-Glutamine + 5-Phospho-alpha-D-ribose 1-diphosphate + H2O (R01072, EC 2.4.2.14). Catalysed by amidophosphoribosyltransferase: purF (BTHE68_27800).
2) 5-Phosphoribosylamine => 5'-Phosphoribosylglycinamide. ATP + 5-Phosphoribosylamine + Glycine <=> ADP + Orthophosphate + 5'-Phosphoribosylglycinamide (R04144, EC 6.3.4.13). Catalysed by phosphoribosylamine---glycine ligase: purD (BTHE68_08410).
3) 5'-Phosphoribosylglycinamide => 5'-Phosphoribosyl-N-formylglycinamide. 10-Formyltetrahydrofolate + 5'-Phosphoribosylglycinamide <=> Tetrahydrofolate + 5'-Phosphoribosyl-N-formylglycinamide (R04325, EC 2.1.2.2). Catalysed by phosphoribosylglycinamide formyltransferase 1: purN (BTHE68_05470).
4) 5'-Phosphoribosyl-N-formylglycinamide => 2-(Formamido)-N1-(5'-phosphoribosyl)acetamidine. ATP + 5'-Phosphoribosyl-N-formylglycinamide + L-Glutamine + H2O <=> ADP + Orthophosphate + 2-(Formamido)-N1-(5'-phosphoribosyl)acetamidine + L-Glutamate (R04463, EC 6.3.5.3). Catalysed by phosphoribosylformylglycinamidine synthase: purL (BTHE68_12330).
5) 2-(Formamido)-N1-(5'-phosphoribosyl)acetamidine => Aminoimidazole ribotide. ATP + 2-(Formamido)-N1-(5'-phosphoribosyl)acetamidine <=> ADP + Orthophosphate + Aminoimidazole ribotide (R04208, EC 6.3.3.1). Catalysed by phosphoribosylformylglycinamidine cyclo-ligase: purM (BTHE68_04180).
6) Aminoimidazole ribotide => 5-Carboxyamino-1-(5-phospho-D-ribosyl)imidazole. ATP + Aminoimidazole ribotide + HCO3- <=> ADP + Orthophosphate + 5-Carboxyamino-1-(5-phospho-D-ribosyl)imidazole (R07404, EC 6.3.4.18). Catalysed by 5-(carboxyamino)imidazole ribonucleotide synthase: purK (BTHE68_04610).
7) 5-Carboxyamino-1-(5-phospho-D-ribosyl)imidazole <=> 1-(5-Phospho-D-ribosyl)-5-amino-4-imidazolecarboxylate (R07405, EC 5.4.99.18). Catalysed by 5-(carboxyamino)imidazole ribonucleotide mutase: purE (BTHE68_04600).
8) 1-(5-Phospho-D-ribosyl)-5-amino-4-imidazolecarboxylate <=> 1-(5'-Phosphoribosyl)-5-amino-4-(N-succinocarboxamide)-imidazole. ATP + 1-(5-Phospho-D-ribosyl)-5-amino-4-imidazolecarboxylate + L-Aspartate <=> ADP + Orthophosphate + 1-(5'-Phosphoribosyl)-5-amino-4-(N-succinocarboxamide)-imidazole (R04591, EC 6.3.2.6). Catalysed by phosphoribosylaminoimidazole-succinocarboxamide synthase: purC (BTHE68_04590).
9) 1-(5'-Phosphoribosyl)-5-amino-4-(N-succinocarboxamide)-imidazole <=> 1-(5'-Phosphoribosyl)-5-amino-4-imidazolecarboxamide. 1-(5'-Phosphoribosyl)-5-amino-4-(N-succinocarboxamide)-imidazole <=> Fumarate + 1-(5'-Phosphoribosyl)-5-amino-4-imidazolecarboxamide (R04559, EC 4.3.2.2). Catalysed by adenylosuccinate lyase: purB (BTHE68_20770).
10) 1-(5'-Phosphoribosyl)-5-amino-4-imidazolecarboxamide => 1-(5'-Phosphoribosyl)-5-formamido-4-imidazolecarboxamide. 10-Formyltetrahydrofolate + 1-(5'-Phosphoribosyl)-5-amino-4-imidazolecarboxamide <=> Tetrahydrofolate + 1-(5'-Phosphoribosyl)-5-formamido-4-imidazolecarboxamide (R04560, EC 2.1.2.3). Catalysed by phosphoribosylaminoimidazolecarboxamide formyltransferase / IMP cyclohydrolase: purH (BTHE68_03240).
11) 1-(5'-Phosphoribosyl)-5-formamido-4-imidazolecarboxamide <=> IMP. IMP + H2O <=> 1-(5'-Phosphoribosyl)-5-formamido-4-imidazolecarboxamide (R01127, EC 3.5.4.10). Catalysed by phosphoribosylaminoimidazolecarboxamide formyltransferase / IMP cyclohydrolase: purH.

[Guanine ribonucleotide biosynthesis, IMP => GDP,GTP (module M00050, complete in this genome)]
1) IMP => Xanthosine 5'-phosphate. IMP + NAD+ + H2O <=> Xanthosine 5'-phosphate + NADH + H+ (R01130, EC 1.1.1.205). Catalysed by IMP dehydrogenase: guaB (BTHE68_10870).
2) Xanthosine 5'-phosphate => GMP. ATP + Xanthosine 5'-phosphate + Ammonia <=> AMP + Diphosphate + GMP (R01230, EC 6.3.5.2). Catalysed by GMP synthase (glutamine-hydrolysing): BTHE68_25490, BTHE68_40460. Alternatively: ATP + Xanthosine 5'-phosphate + L-Glutamine + H2O <=> AMP + Diphosphate + GMP + L-Glutamate (R01231, EC 6.3.5.2). Catalysed by GMP synthase (glutamine-hydrolysing): BTHE68_25490, BTHE68_40460.
3) GMP <=> GDP. ATP + GMP <=> ADP + GDP (R00332, EC 2.7.4.8). Catalysed by guanylate kinase: gmk (BTHE68_06660).
4) GDP <=> GTP. ATP + GDP <=> ADP + GTP (R00330, EC 2.7.4.6). Catalysed by nucleoside-diphosphate kinase: ndk (BTHE68_14300).

[Adenine ribonucleotide biosynthesis, IMP => ADP,ATP (module M00049, complete in this genome)]
1) IMP => N6-(1,2-Dicarboxyethyl)-AMP. GTP + IMP + L-Aspartate <=> GDP + Orthophosphate + N6-(1,2-Dicarboxyethyl)-AMP (R01135, EC 6.3.4.4). Catalysed by adenylosuccinate synthase: purA (BTHE68_14160).
2) N6-(1,2-Dicarboxyethyl)-AMP => AMP. N6-(1,2-Dicarboxyethyl)-AMP <=> Fumarate + AMP (R01083, EC 4.3.2.2). Catalysed by adenylosuccinate lyase: purB.
3) AMP <=> ADP. ATP + AMP <=> 2 ADP (R00127, EC 2.7.4.3). Catalysed by adenylate kinase: adk (BTHE68_20150).
4) ADP <=> ATP. ATP + NDP <=> ADP + Nucleoside triphosphate (R00331, EC 2.7.4.6). Catalysed by nucleoside-diphosphate kinase: ndk.

[Deoxyribonucleotide biosynthesis, ADP/GDP/CDP/UDP => dATP/dGTP/dCTP/dUTP (module M00053, partly present)]
1) ADP => dADP. dADP + Thioredoxin disulfide + H2O <=> Thioredoxin + ADP (R02017, EC 1.17.4.1). Catalysed by ribonucleoside-diphosphate reductase beta chain: nrdB (BTHE68_21420).
2) dADP <=> dATP. ATP + dADP <=> ADP + dATP (R01137, EC 2.7.4.6). Catalysed by nucleoside-diphosphate kinase: ndk.
3) New starting compound: GDP => dGDP. dGDP + Thioredoxin disulfide + H2O <=> GDP + Thioredoxin (R02019, EC 1.17.4.1). Catalysed by ribonucleoside-diphosphate reductase beta chain: nrdB.
4) dGDP <=> dGTP. ATP + dGDP <=> ADP + dGTP (R01857, EC 2.7.4.6). Catalysed by nucleoside-diphosphate kinase: ndk.
5) New starting compound: CDP => dCDP. dCDP + Thioredoxin disulfide + H2O <=> Thioredoxin + CDP (R02024, EC 1.17.4.1). Catalysed by ribonucleoside-diphosphate reductase beta chain: nrdB.
6) dCDP => dCTP. ATP + dCDP <=> ADP + dCTP (R02326, EC 2.7.4.6). Catalysed by nucleoside-diphosphate kinase: ndk.
7) New starting compound: UDP => dUDP. dUDP + Thioredoxin disulfide + H2O <=> Thioredoxin + UDP (R02018, EC 1.17.4.1). Catalysed by ribonucleoside-diphosphate reductase beta chain: nrdB.
8) dUDP => dUTP. ATP + dUDP <=> ADP + dUTP (R02331, EC 2.7.4.6). Catalysed by nucleoside-diphosphate kinase: ndk.

[Guanine ribonucleotide degradation, GMP => Urate (module M00959, partly present)]
1) GMP => Guanosine. GMP + H2O <=> Guanosine + Orthophosphate (R01227, EC 3.1.3.5). Catalysed by 5'/3'-nucleotidase: surE_1 (BTHE68_14370), surE_2 (BTHE68_14920).
2) Guanosine <=> Guanine. Reaction R02147.
3) Guanine => Xanthine. Guanine + H2O <=> Xanthine + Ammonia (R01676, EC 3.5.4.3). Catalysed by guanine deaminase: guaD (BTHE68_06860).
4) Xanthine => Urate. Xanthine + NAD+ + H2O <=> Urate + NADH + H+ (R02103, EC 1.17.1.4). Catalysed by xanthine dehydrogenase YagR molybdenum-binding subunit: BTHE68_67100; xanthine dehydrogenase YagS FAD-binding subunit: BTHE68_67110; xanthine dehydrogenase large subunit: xdhB_2 (BTHE68_20030).

[Further reactions]
IMP => Inosine. IMP + H2O <=> Inosine + Orthophosphate (R01126, EC 3.1.3.5). Catalysed by 5'/3'-nucleotidase: surE_1, surE_2.
AMP => Adenosine. AMP + H2O <=> Adenosine + Orthophosphate (R00183, EC 3.1.3.5). Catalysed by 5'/3'-nucleotidase: surE_1, surE_2.
Hypoxanthine => Xanthine. Hypoxanthine + NAD+ + H2O <=> Xanthine + NADH + H+ (R01768, EC 1.17.1.4). Catalysed by xanthine dehydrogenase YagR molybdenum-binding subunit: BTHE68_67100; xanthine dehydrogenase YagS FAD-binding subunit: BTHE68_67110; xanthine dehydrogenase large subunit: xdhB_2.
Allantoate <=> Urea. Allantoate + H2O <=> (S)-Ureidoglycolate + Urea (R02422, EC 3.5.3.4). Catalysed by allantoicase: alc1 (BTHE68_11050), alc2 (BTHE68_20960).
D-Ribose 5-phosphate => 5-Phospho-alpha-D-ribose 1-diphosphate. ATP + D-Ribose 5-phosphate <=> AMP + 5-Phospho-alpha-D-ribose 1-diphosphate (R01049, EC 2.7.6.1). Catalysed by ribose-phosphate pyrophosphokinase: prs (BTHE68_02300).
1-(5'-Phosphoribosyl)-5-amino-4-imidazolecarboxamide <=> 5-Amino-4-imidazolecarboxyamide. 1-(5'-Phosphoribosyl)-5-amino-4-imidazolecarboxamide + Diphosphate <=> 5-Amino-4-imidazolecarboxyamide + 5-Phospho-alpha-D-ribose 1-diphosphate (R04378, EC 2.4.2.7). Catalysed by adenine phosphoribosyltransferase: apt (BTHE68_02480).
AMP => Adenine. AMP + H2O <=> Adenine + D-Ribose 5-phosphate (R00182, EC 3.2.2.4). Catalysed by AMP nucleosidase: amn (BTHE68_28250).
Adenine => Hypoxanthine. Adenine + H2O <=> Hypoxanthine + Ammonia (R01244, EC 3.5.4.2). Catalysed by adenine deaminase: add (BTHE68_06880).
dAMP <=> dADP. ATP + dAMP <=> ADP + dADP (R01547, EC 2.7.4.3). Catalysed by adenylate kinase: adk.
dAMP <=> Deoxyadenosine. dAMP + H2O <=> Deoxyadenosine + Orthophosphate (R02088, EC 3.1.3.5). Catalysed by 5'/3'-nucleotidase: surE_1, surE_2.
AMP <=> Adenine. AMP + Diphosphate <=> Adenine + 5-Phospho-alpha-D-ribose 1-diphosphate (R00190, EC 2.4.2.7). Catalysed by adenine phosphoribosyltransferase: apt.
Xanthosine 5'-phosphate => Xanthosine. Xanthosine 5'-phosphate + H2O <=> Xanthosine + Orthophosphate (R02719, EC 3.1.3.5). Catalysed by 5'/3'-nucleotidase: surE_1, surE_2.
(S)-Allantoin <=> (R)(-)-Allantoin (R03925, EC 5.1.99.3). Catalysed by allantoin racemase: hyuE (BTHE68_11020).
(S)-Ureidoglycolate <=> Urea + Glyoxylate. (S)-Ureidoglycolate <=> Glyoxylate + Urea (R00776, EC 4.3.2.3). Catalysed by ureidoglycolate lyase: allA_1 (BTHE68_11060), allA_2 (BTHE68_20950).
Urea => HCO3- + Ammonia. Urea + 2 H2O <=> HCO3- + 2 Ammonia (R13420, EC 3.5.1.5). Catalysed by urease subunit alpha: ureC (BTHE68_19160); urease subunit beta: ureB (BTHE68_19150); urease subunit gamma: ureA (BTHE68_19140).
P1,P4-Bis(5'-adenosyl)tetraphosphate => ADP. P1,P4-Bis(5'-adenosyl)tetraphosphate + H2O <=> 2 ADP (R00125, EC 3.6.1.41). Catalysed by bis(5'-nucleosyl)-tetraphosphatase (symmetrical): apaH (BTHE68_19780).
3',5'-Cyclic AMP => AMP. 3',5'-Cyclic AMP + H2O <=> AMP (R00191, EC 3.1.4.53). Catalysed by 3',5'-cyclic-AMP phosphodiesterase: cpdA (BTHE68_08790).
dGMP <=> Deoxyguanosine. dGMP + H2O <=> Deoxyguanosine + Orthophosphate (R01968, EC 3.1.3.5). Catalysed by 5'/3'-nucleotidase: surE_1, surE_2.
dGMP <=> dGDP. ATP + dGMP <=> ADP + dGDP (R02090, EC 2.7.4.8). Catalysed by guanylate kinase: gmk.
N6-Succino-2-amino-2'-deoxyadenylate => dZMP. N6-Succino-2-amino-2'-deoxyadenylate <=> dZMP + Fumarate (R12851, EC 4.3.2.2). Catalysed by adenylosuccinate lyase: purB.
dZMP => dZDP. dZMP + ATP <=> dZDP + ADP (R12852, EC 2.7.4.8). Catalysed by guanylate kinase: gmk.
dZDP => dZTP. dZDP + ATP <=> dZTP + ADP (R12853, EC 2.7.4.6). Catalysed by nucleoside-diphosphate kinase: ndk.
dGTP => Deoxyguanosine. dGTP + H2O <=> Deoxyguanosine + Triphosphate (R01856, EC 3.1.5.1). Catalysed by dGTPase: BTHE68_22900.
GTP => Guanosine 3'-diphosphate 5'-triphosphate. ATP + GTP <=> AMP + Guanosine 3'-diphosphate 5'-triphosphate (R00429, EC 2.7.6.5). Catalysed by GTP pyrophosphokinase: relA (BTHE68_09980).
Guanosine 3'-diphosphate 5'-triphosphate <=> Guanosine 3',5'-bis(diphosphate). Guanosine 3'-diphosphate 5'-triphosphate + H2O <=> Guanosine 3',5'-bis(diphosphate) + Orthophosphate (R03409, EC 3.6.1.11, 3.6.1.40). Catalysed by exopolyphosphatase / guanosine-5'-triphosphate,3'-diphosphate pyrophosphatase: ppx (BTHE68_17290).
IDP <=> ITP. ATP + IDP <=> ADP + ITP (R00722, EC 2.7.4.6). Catalysed by nucleoside-diphosphate kinase: ndk.
alpha-D-Ribose 1-phosphate <=> D-Ribose 5-phosphate (R01057, EC 5.4.2.2). Catalysed by phosphomannomutase / phosphoglucomutase: BTHE68_19230.
dIDP <=> dITP. ATP + dIDP <=> ADP + dITP (R03530, EC 2.7.4.6). Catalysed by nucleoside-diphosphate kinase: ndk.
3'-AMP => Adenosine. 3'-AMP + H2O <=> Adenosine + Orthophosphate (R01562, EC 3.1.3.6). Catalysed by 5'/3'-nucleotidase: surE_1, surE_2.
Guanosine 3'-phosphate => Guanosine. Guanosine 3'-phosphate + H2O <=> Guanosine + Orthophosphate (R02148, EC 3.1.3.6). Catalysed by 5'/3'-nucleotidase: surE_1, surE_2.
Sulfate => Adenylyl sulfate. ATP + Sulfate <=> Diphosphate + Adenylyl sulfate (R00529, EC 2.7.7.4). Catalysed by sulfate adenylyltransferase subunit 1: cysN (BTHE68_05800); sulfate adenylyltransferase subunit 2: cysD-1 (BTHE68_05790).

[Modules complete in this genome]
De novo purine biosynthesis, PRPP + glutamine => IMP (M00048)
Adenine ribonucleotide biosynthesis, IMP => ADP,ATP (M00049)
Guanine ribonucleotide biosynthesis, IMP => GDP,GTP (M00050)
PRPP biosynthesis, ribose-5P => PRPP (M00005)
Purine degradation, xanthine => urea (M00546)
